GCA_006742065.1 (dienerlab/2026_strain_course): D-phenylglycine degradation
Organism: an organism or community that the file does not name
6 reactions and 2 genes.

- H2O + NAD + p-Hydroxybenzaldehyde ⇌ 2 H+ + NADH + 4-Hydroxybenzoate in the cytosol. 4-hydroxybenzaldehyde:NAD+ oxidoreductase (EC 1.2.1.28), encoded by AP019716_1_1347 or AP019716_1_2358. KEGG R01293; MetaNetX MNXR105209.
- H2O + NAD + Benzaldehyde ⇌ 2 H+ + NADH + Benzoate in the cytosol. Benzaldehyde:NAD+ oxidoreductase (EC 1.2.1.29), encoded by AP019716_1_1347 or AP019716_1_2358. KEGG R01419, R01486; MetaNetX MNXR96365.
- H2O + NADP + p-Tolualdehyde ⇌ 2 H+ + NADPH + Toluate in the cytosol. p-Methylbenzaldehyde:NADP+ oxidoreductase (EC 1.2.1.7), encoded by AP019716_1_1347. KEGG R05289; MetaNetX MNXR109459.
- H2O + NADP + o-Tolualdehyde ⇌ 2 H+ + NADPH + o-Toluate in the cytosol. rxn03934 (EC 1.2.1.7), encoded by AP019716_1_1347. KEGG R05663; MetaNetX MNXR109745.
- H2O + NADP + m-Tolualdehyde ⇌ 2 H+ + NADPH + m-toluate in the cytosol. rxn03935 (EC 1.2.1.7), encoded by AP019716_1_1347. KEGG R05664; MetaNetX MNXR109746.
- H2O + NAD + 3-Hydroxybenzaldehyde ⇌ 2 H+ + NADH + 3-Hydroxybenzoate in the cytosol. 3-hydroxybenzaldehyde:NAD+ oxidoreductase (EC 1.2.1.28), encoded by AP019716_1_1347 or AP019716_1_2358. KEGG R07667; MetaNetX MNXR111262.

Genes: AP019716_1_1347, AP019716_1_2358